One subsystem of 1427374.3 (emmamglass/PATHGENN), a genome-scale metabolic model of Streptococcus agalactiae CNCTC 10/84: 36 reactions and 19 genes.
The model file names no subsystems; reactions are grouped by the subsystem or pathway that their identifiers have in BiGG, VMH, KEGG or MetaCyc, so a group may be only a fragment of its pathway.
The model names genes by KEGG entries, such as sagn:W903_0408. These are probably homologs, not this organism's own genes.

- Acetyl-CoA + H2CO3 + ATP → Malonyl-CoA + ADP + Phosphate + H+ in the cytosol. ACCOACr (EC 6.4.1.2), encoded by sagn:W903_0408 or sagr:SAIL_4330 or sag:SAG0353 or sagn:W903_0410.
- H+ + Malonyl-CoA + ACP ⇌ CoA + Malonyl-acyl-carrierprotein- in the cytosol. FabD (EC 2.3.1.39, 2.3.1.85, 2.3.1.86), encoded by sagl:GBS222_0103 or fno:Fnod_0611.
- Malonyl-acyl-carrierprotein- + Butyryl-ACP ⇌ ACP + CO2 + 3-Oxohexanoyl-[acp] in the cytosol. 3-oxo-hexanoyl-[acyl-carrier protein] synthase (EC 2.3.1.179, 2.3.1.180, 2.3.1.41), encoded by aok:A3BBH6_12050 or bmq:BMQ_pBM50048 or sagi:MSA_4210.
- D-3-Hydroxyhexanoyl-[acp] + NADP ⇌ 3-Oxohexanoyl-[acp] + NADPH in the cytosol. 3-Hydroxyhexanoyl-[Acyl-Carrier Protein] Reductase (EC 1.1.1.100, 2.3.1.85, 2.3.1.86), encoded by sagn:W903_1548 or tte:TTE1472 or sag:SAG0348.
- Myristoyl-ACP + Malonyl-acyl-carrierprotein- ⇌ CO2 + 3-oxohexadecanoyl-acp + ACP in the cytosol. 3-oxoacyl-[acyl-carrier-protein] synthase (EC 2.3.1.179, 2.3.1.180, 2.3.1.41), encoded by aok:A3BBH6_12050 or bmq:BMQ_pBM50048 or sagi:MSA_4210.
- R-3-hydroxypalmitoyl-acyl-carrierprotein- + NADP + 2 H+ ⇌ 3-oxohexadecanoyl-acp + NADPH in the cytosol. (3R)-3-Hydroxypalmitoyl-[acyl-carrier-protein]:NADP+ oxidoreductase (EC 1.1.1.100, 2.3.1.85, 2.3.1.86), encoded by sagn:W903_1548 or tte:TTE1472 or sag:SAG0348.
- Octanoyl-ACP + Malonyl-acyl-carrierprotein- ⇌ CO2 + 3-oxodecanoyl-acp + ACP in the cytosol. 3-oxo-decanoyl-[acyl-carrier protein] synthase (EC 2.3.1.179, 2.3.1.180, 2.3.1.41), encoded by aok:A3BBH6_12050 or bmq:BMQ_pBM50048 or sagi:MSA_4210.
- (R)-3-Hydroxydecanoyl-[acyl-carrier protein] + NADP ⇌ 3-oxodecanoyl-acp + NADPH + H+ in the cytosol. (3R)-3-Hydroxydecanoyl-[acyl-carrier-protein]:NADP+ oxidoreductase (EC 1.1.1.100, 2.3.1.85, 2.3.1.86), encoded by sagn:W903_1548 or tte:TTE1472 or sag:SAG0348.
- Dodecanoyl-ACP + Malonyl-acyl-carrierprotein- ⇌ CO2 + 3-oxotetradecanoyl-acp + ACP in the cytosol. Beta-Ketoacyl-Acp Synthetase (EC 2.3.1.179, 2.3.1.180, 2.3.1.41), encoded by aok:A3BBH6_12050 or bmq:BMQ_pBM50048 or sagi:MSA_4210.
- HMA + NADP ⇌ 3-oxotetradecanoyl-acp + NADPH in the cytosol. 3-Oxo-Meristoyl-[Acyl-Carrier Protein] Reductase (EC 1.1.1.100, 2.3.1.85, 2.3.1.86), encoded by sagn:W903_1548 or tte:TTE1472 or sag:SAG0348.
- H+ + Hexanoyl-ACP + Malonyl-acyl-carrierprotein- ⇌ CO2 + 3-oxooctanoyl-acp + ACP in the cytosol. 3-oxo-octanoyl-[acyl-carrier protein] synthase (EC 2.3.1.179, 2.3.1.180, 2.3.1.41), encoded by aok:A3BBH6_12050 or bmq:BMQ_pBM50048 or sagi:MSA_4210.
- (R)-3-Hydroxyoctanoyl-[acyl-carrier protein] + NADP ⇌ 3-oxooctanoyl-acp + NADPH + H+ in the cytosol. (3R)-3-Hydroxyoctanoyl-[acyl-carrier-protein]:NADP+ oxidoreductase (EC 1.1.1.100, 2.3.1.85, 2.3.1.86), encoded by sagn:W903_1548 or tte:TTE1472 or sag:SAG0348.
- Acetyl-ACP + Malonyl-acyl-carrierprotein- ⇌ CO2 + Acetoacetyl-ACP + ACP in the cytosol. Acetoacetyl-[Acyl-Carrier Protein] Synthase (EC 2.3.1.179, 2.3.1.180, 2.3.1.41), encoded by aok:A3BBH6_12050 or bmq:BMQ_pBM50048 or sagi:MSA_4210.
- (R)-3-Hydroxybutanoyl-[acyl-carrier protein] + NADP ⇌ Acetoacetyl-ACP + NADPH in the cytosol. (3R)-3-Hydroxybutanoyl-[acyl-carrier protein]:NADP+ oxidoreductase (EC 1.1.1.100, 2.3.1.85, 2.3.1.86), encoded by sagn:W903_1548 or tte:TTE1472 or sag:SAG0348.
- Decanoyl-ACP + Malonyl-acyl-carrierprotein- ⇌ CO2 + 3-oxododecanoyl-acp + ACP in the cytosol. 3-oxo-dodecanoyl-[acyl-carrier protein] synthase (EC 2.3.1.179, 2.3.1.180, 2.3.1.41), encoded by aok:A3BBH6_12050 or bmq:BMQ_pBM50048 or sagi:MSA_4210.
- D-3-Hydroxydodecanoyl-[acp] + NADP ⇌ 3-oxododecanoyl-acp + NADPH in the cytosol. 3-Oxo-Dodecanoyl-[Acyl-Carrier Protein] Reductase (EC 1.1.1.100, 2.3.1.85, 2.3.1.86), encoded by sagn:W903_1548 or tte:TTE1472 or sag:SAG0348.
- H+ + hexadecanoyl-acp + Malonyl-acyl-carrierprotein- ⇌ 3-Oxostearoyl-[acp] + CO2 + ACP in the cytosol. 3-Oxoacyl-[Acyl-Carrier-Protein] Synthase Homolog (EC 2.3.1.-, 2.3.1.179, 2.3.1.41), encoded by aok:A3BBH6_12050 or bmq:BMQ_pBM50048 or sagi:MSA_4210.
- H2O + Octanoyl-ACP ⇌ octanoate + H+ + ACP in the cytosol. Fatty-Acyl-Acp Hydrolase (N-C8:0) (EC 3.1.2.-, 3.1.2.14), encoded by sag:SAG0891.
- H2O + Decanoyl-ACP ⇌ Decanoate + H+ + ACP in the cytosol. Fatty-Acyl-Acp Hydrolase (N-C10:0) (EC 3.1.2.-, 3.1.2.14), encoded by sag:SAG0891.
- H2O + Dodecanoyl-ACP ⇌ ddca + H+ + ACP in the cytosol. 3.1.2.21-RXN (EC 3.1.2.14), encoded by sag:SAG0891.
- (R)-3-Hydroxyoctanoyl-[acyl-carrier protein] ⇌ (2E)-Octenoyl-[acp] + H2O in the cytosol. Fatty-Acid Synthase (EC 2.3.1.85, 2.3.1.86, 4.2.1.58), encoded by sgc:A964_0662 or sag:SAG0351.
- Octanoyl-ACP + NAD ⇌ NADH + H+ + (2E)-Octenoyl-[acp] in the cytosol. Trans Oct-2-Enoyl-[Acp] Reductase (EC 1.3.1.9, 2.3.1.86), encoded by sag:SAG0346.
- D-3-Hydroxyhexanoyl-[acp] ⇌ (2E)-Hexenoyl-[acp] + H2O in the cytosol. Fatty-Acid Synthase (EC 2.3.1.85, 2.3.1.86, 4.2.1.58), encoded by sgc:A964_0662 or sag:SAG0351.
- Hexanoyl-ACP + NAD ⇌ NADH + H+ + (2E)-Hexenoyl-[acp] in the cytosol. Trans Hex-2-Enoyl-[Acp]-Reductase (EC 1.3.1.9, 2.3.1.86), encoded by sag:SAG0346.
- (R)-3-Hydroxydecanoyl-[acyl-carrier protein] ⇌ (2E)-Decenoyl-[acp] + H2O + H+ in the cytosol. Fatty-Acid Synthase (EC 2.3.1.85, 2.3.1.86, 4.2.1.58), encoded by sgc:A964_0662 or sag:SAG0351.
- Decanoyl-ACP + NAD ⇌ NADH + 2 H+ + (2E)-Decenoyl-[acp] in the cytosol. 2enoyl-acp reductase (c10:0) (EC 1.3.1.9, 2.3.1.86), encoded by sag:SAG0346.
- (2E)-Decenoyl-[acp] ⇌ cis-3-Decenoyl-[acyl-carrier protein] in the cytosol. decenoyl-[acyl-carrier-protein] delta2-trans-delta3-cis-isomerase (EC 5.3.3.14), encoded by sagn:W903_0400.
- (R)-3-Hydroxybutanoyl-[acyl-carrier protein] ⇌ But-2-enoyl-[acyl-carrier protein] + H2O in the cytosol. Crotonoyl-[Acyl-Carrier-Protein] Hydratase (EC 4.2.1.58), encoded by sgc:A964_0662 or sag:SAG0351.
- Butyryl-ACP + NAD ⇌ NADH + 2 H+ + But-2-enoyl-[acyl-carrier protein] in the cytosol. 2enoyl-acp reductase (c4:0) (EC 1.3.1.9, 2.3.1.86), encoded by sag:SAG0346.
- D-3-Hydroxydodecanoyl-[acp] ⇌ (2E)-Dodecenoyl-[acp] + H2O in the cytosol. Fatty-Acid Synthase (EC 2.3.1.85, 2.3.1.86, 4.2.1.58), encoded by sgc:A964_0662 or sag:SAG0351.
- Dodecanoyl-ACP + NAD ⇌ NADH + 2 H+ + (2E)-Dodecenoyl-[acp] in the cytosol. Trans Dodec-2-Enoyl-[Acp] Reductase (EC 1.3.1.9, 2.3.1.86), encoded by sag:SAG0346.
- HMA ⇌ (2E)-Tetradecenoyl-[acp] + H2O in the cytosol. Fatty-Acid Synthase (EC 2.3.1.85, 2.3.1.86, 4.2.1.59), encoded by sgc:A964_0662 or sag:SAG0351.
- Myristoyl-ACP + NAD ⇌ NADH + 2 H+ + (2E)-Tetradecenoyl-[acp] in the cytosol. C-acyltransferase(decarboxylating, oxoacyl- and enoyl-reducing) (EC 1.3.1.9, 2.3.1.86), encoded by sag:SAG0346.
- 2 H+ + R-3-hydroxypalmitoyl-acyl-carrierprotein- ⇌ (2E)-Hexadecenoyl-[acp] + H2O in the cytosol. Fatty-Acid Synthase (EC 2.3.1.85, 2.3.1.86, 4.2.1.61), encoded by sgc:A964_0662 or sag:SAG0351.
- hexadecanoyl-acp + NAD ⇌ NADH + H+ + (2E)-Hexadecenoyl-[acp] in the cytosol. 2enoyl-acp reductase (c16:0) (EC 1.3.1.9, 2.3.1.86), encoded by sag:SAG0346.
- Palmitate + ATP + CoA → Palmitoyl-CoA + PPi + AMP + H+ in the cytosol. Acyl-Coenzyme A Ligase (EC 6.2.1.3), encoded by hhc:M911_15800 or sagn:W903_0590.

Genes: sagn:W903_0408, sagr:SAIL_4330, sag:SAG0353, sagn:W903_0410, sagn:W903_1548, tte:TTE1472, sag:SAG0348, sgc:A964_0662, sag:SAG0351, sag:SAG0346, sagn:W903_0400, aok:A3BBH6_12050, bmq:BMQ_pBM50048, sagi:MSA_4210, hhc:M911_15800, sagn:W903_0590, sagl:GBS222_0103, fno:Fnod_0611, sag:SAG0891

Subsystem: Fatty acid biosynthesis